# Pentose and glucuronate interconversions - Vibrio cholerae O1 El Tor MS6
KEGG pathway vcs00040
Organism: Vibrio cholerae O1 El Tor MS6 (Prokaryotes > Bacteria > other Gammaproteobacteria > Vibrio)
Derived from the reference map by orthology, which does not show that the pathway is active here.
Class: Metabolism > Carbohydrate metabolism

[Reactions]
  UDP-glucose <=> UDP-glucuronate. UDP-glucose + H2O + 2 NAD+ <=> UDP-glucuronate + 2 NADH + 2 H+ (R00286, EC 1.1.1.22). Catalysed by UDPglucose 6-dehydrogenase: MS6_A0824.
  D-Glucose 1-phosphate => UDP-glucose. UTP + D-Glucose 1-phosphate <=> Diphosphate + UDP-glucose (R00289, EC 2.7.7.9). Catalysed by UTP--glucose-1-phosphate uridylyltransferase: MS6_0249.
  3-Dehydro-L-gulonate 6-phosphate => L-Xylulose 5-phosphate. 3-Dehydro-L-gulonate 6-phosphate + H+ <=> L-Xylulose 5-phosphate + CO2 (R07125, EC 4.1.1.85). Catalysed by 3-dehydro-L-gulonate-6-phosphate decarboxylase: MS6_A0221.
  D-Ribulose 5-phosphate <=> D-Xylulose 5-phosphate (R01529, EC 5.1.3.1). Catalysed by ribulose-phosphate 3-epimerase: MS6_2346.
  L-Ribulose 5-phosphate <=> L-Xylulose 5-phosphate (R03244, EC 5.1.3.22). Catalysed by L-ribulose-5-phosphate 3-epimerase: MS6_A0220.
  L-Ribulose 5-phosphate <=> D-Xylulose 5-phosphate (R05850, EC 5.1.3.4). Catalysed by L-ribulose-5-phosphate 4-epimerase: MS6_A0223.
